mbry_add_c0_from_modelseed (xinlia/BuildGEM): Vitamin B6 metabolism
Organism: Methylocystis bryophila
9 reactions and 6 genes.
The model file names no subsystems; reactions are grouped by the subsystem or pathway that their identifiers have in BiGG, VMH, KEGG or MetaCyc, so a group may be only a fragment of its pathway.

reaction | equation | compartment | EC | gene rule | PMID
Pyridoxamine:oxygen oxidoreductase (deaminating) | PM + H2O + O2 <-> Pyridoxal + NH3 + H2O2 | cytosol | 1.4.3.5 | B1812_18475 | -
Pyridoxine:NADP+ 4-oxidoreductase | Pyridoxol + NADP <-> NADPH + H+ + Pyridoxal | cytosol | 1.1.1.65 | B1812_13700 | -
Pyridoxine:oxygen oxidoreductase (deaminating) | O2 + Pyridoxol <-> H2O2 + Pyridoxal | cytosol | 1.1.3.12, 1.4.3.5 | B1812_18475 | -
Pyridoxamine-5'-phosphate:oxygen oxidoreductase (deaminating) | Pyridoxamine phosphate + H2O + O2 -> Pyridoxal phosphate + NH3 + H2O2 | cytosol | 1.4.3.5 | B1812_18475 | -
O-Phospho-4-hydroxy-L-threonine phospho-lyase (adding water) | 4-(Phosphonooxy)-threonine + H2O -> 4-Hydroxy-L-threonine + Phosphate | cytosol | 4.2.3.1 | B1812_00100 | -
NAD-dependent threonine 4-phosphate dehydrogenase | NAD + 4-(Phosphonooxy)-threonine -> 2-Amino-3-oxo-4-phosphonooxybutyrate + NADH + H+ | cytosol | 1.1.1.262 | B1812_02815 | -
O-Phospho-4-hydroxy-L-threonine:2-oxoglutarate aminotransferase | 2-Oxoglutarate + 4-(Phosphonooxy)-threonine <-> 2-Oxo-3-hydroxy-4-phosphobutanoate + L-Glutamate | cytosol | 2.6.1.52 | B1812_08320 | -
pyridoxine 5'-phosphate synthase | 3-Amino-2-oxopropyl phosphate + 1-deoxy-D-xylulose5-phosphate -> 2 H2O + Phosphate + H+ + Pyridoxine phosphate | cytosol | 2.6.99.2 | B1812_00420 | -
Pyridoxine 5-phosphate:oxygen oxidoreductase (deaminating) | Pyridoxine phosphate + O2 -> Pyridoxal phosphate + H2O2 | cytosol | 1.4.3.5 | B1812_18475 | -

Genes: B1812_18475, B1812_00100, B1812_02815, B1812_08320, B1812_13700, B1812_00420